Sulfur metabolism in Brevundimonas subvibrioides ATCC 15264
Subsystem of KBase model GCF_000144605.1, a genome-scale metabolic model of Brevundimonas subvibrioides ATCC 15264. It holds 3 reactions and 2 genes.
The model file names no subsystems; reactions are grouped by the subsystem or pathway that their identifiers have in BiGG, VMH, KEGG or MetaCyc, so a group may be only a fragment of its pathway.

- APS + trdrd → AMP + H+ + Sulfite + trdox in the cytosol. AMP,sulfite:thioredoxin-disulfide oxidoreductase(adenosine-5'-phosphosulfate-forming) (EC 1.8.4.10), encoded by BRESU_RS07375. KEGG R07176.
- 3 H2O + 3 NADP + H2S ⇌ 3 NADPH + 3 H+ + Sulfite in the cytosol. hydrogen-sulfide:NADP+ oxidoreductase (EC 1.8.1.2, 1.8.2.2), encoded by BRESU_RS07370. KEGG R00858.
- 3-phosphoadenylylsulfate + trdrd → Adenosine 3-5-bisphosphate + H+ + Sulfite + trdox in the cytosol. adenosine 3',5'-bisphosphate,sulfite:oxidized-thioredoxin oxidoreductase (3'-phosphoadenosine-5'-phosphosulfate -forming) (EC 1.8.4.8), encoded by BRESU_RS07375. KEGG R02021.

Genes: BRESU_RS07375, BRESU_RS07370